One subsystem of Path2Models BMID000000141442, a genome-scale metabolic model of Mycobacterium vanbaalenii (strain DSM 7251 / PYR-1): 4 reactions and 3 genes.
The model assigns no subsystems; reactions are grouped by the KEGG pathway of their KEGG reaction, so a group may be only a fragment of its pathway. Arrows are two-way because the pipeline did not curate directions.

reaction | equation | compartment | EC | gene rule | PMID
protein N6-(octanoyl)lysine:sulfur sulfurtransferase | 2 5'-deoxyadenosine + 2 L-methionine zwitterion + a [lipoyl-carrier protein] N6-lipoyl-L-lysine <-> 2 S-adenosyl-L-methionine + Protein N6-(octanoyl)lysine + 2 a sulfur acceptor | intracellular | 2.8.1.8 | Mvan_0914 or Mvan_3582 | -
octanoyl-[acp]:protein N6-octanoyltransferase | apoprotein + octanoyl-[acyl-carrier protein] <-> Protein N6-(octanoyl)lysine + holo-[acyl-carrier protein] | intracellular | 2.3.1.181 | Mvan_3581 | -
lipoyl-[acp]:protein N6-lipoyltransferase | holo-[acyl-carrier protein] + a [lipoyl-carrier protein] N6-lipoyl-L-lysine <-> Lipoyl-[acp] + apoprotein | intracellular | 2.3.1.181 | Mvan_3581 | -
octanoyl-[acp]:sulfur sulfurtransferase | 2 5'-deoxyadenosine + 2 L-methionine zwitterion + Lipoyl-[acp] <-> 2 S-adenosyl-L-methionine + 2 a sulfur acceptor + octanoyl-[acyl-carrier protein] | intracellular | 2.8.1.8 | Mvan_0914 or Mvan_3582 | -

Genes: Mvan_0914, Mvan_3582, Mvan_3581

Subsystem: Lipoic acid metabolism